Flavonoid, isoflavonoid, and polyphenol metabolism in Helicobacter pylori 908
Subsystem of AGORA2 Helicobacter pylori 908, a genome-scale metabolic model of Helicobacter pylori 908, version 2.01. It holds 13 reactions and 8 genes.
Reactions are grouped by the subsystem they have in other AGORA2 strains.

- gamma-Coniceine + NADPH <=> Coniine + NADP+ in the cytoplasm. Gamma-Coniceine reductase, encoded by WP_001169422.1.
- Caffeoyl-CoA + Pelargonidin 3,5-di-beta-D-glucoside <=> CoA + H+ + Pelargonidin 3-glucoside 5-caffeoylglucoside in the cytoplasm. hydroxycinnamoyl-CoA:anthocyanidin 3,5-diglucoside 5-O-glucoside-6-O-hydroxycinnamoyltransferase, encoded by HP908_RS03240.
- Caffeoyl-CoA + Delphinidin 3,5-diglucoside <=> CoA + Delphinidin 3-glucoside 5-caffoyl-glucoside + H+ in the cytoplasm. hydroxycinnamoyl-CoA:anthocyanidin 3,5-diglucoside 5-O-glucoside-6-O-hydroxycinnamoyltransferase, encoded by HP908_RS03240.
- 4-coumaroyl-CoA(4-) + Pelargonidin 3,5-di-beta-D-glucoside <=> Pelargonidin 3-O-beta-D-glucoside 5-O-(6-coumaroyl-beta-D-glucoside) + CoA in the cytoplasm. hydroxycinnamoyl-CoA:anthocyanidin 3,5-diglucoside 5-O-glucoside-6-O-hydroxycinnamoyltransferase, encoded by HP908_RS03240.
- 4-coumaroyl-CoA(4-) + Delphinidin 3,5-diglucoside <=> Delphinidin 3-O-beta-D-glucoside 5-O-(6-coumaroyl-beta-D-glucoside) + CoA in the cytoplasm. hydroxycinnamoyl-CoA:anthocyanidin 3,5-diglucoside 5-O-glucoside-6-O-hydroxycinnamoyltransferase, encoded by HP908_RS03240.
- Caffeoyl-CoA + Cyanin <=> Cyanidin 3-glucoside 5-caffeoylglucoside + CoA + H+ in the cytoplasm. hydroxycinnamoyl-CoA:anthocyanidin 3,5-diglucoside 5-O-glucoside-6-O-hydroxycinnamoyltransferase, encoded by HP908_RS03240.
- 4-coumaroyl-CoA(4-) + Cyanin <=> Cyanidin 3-O-beta-D-glucoside 5-O-(6-coumaroyl-beta-D-glucoside) + CoA in the cytoplasm. hydroxycinnamoyl-CoA:anthocyanidin 3,5-diglucoside 5-O-glucoside-6-O-hydroxycinnamoyltransferase, encoded by HP908_RS03240.
- anthranilate + Malonyl-CoA <=> CoA + N-Malonylanthranilate in the cytoplasm. Malonyl-CoA:anthranilate N-malonyltransferase, encoded by HP908_RS02975.
- 16-Methoxy-2,3-dihydro-3-hydroxytabersonine + S-Adenosyl-L-methionine <=> S-Adenosyl-L-homocysteine + Deacetoxyvindoline + H+ in the cytoplasm. S-adenosyl-L-methionine:16-methoxy-2,3-dihydro-3-hydroxytabersonine N-methyltransferase, encoded by WP_000062739.1 or HP908_RS01935.
- S-Adenosyl-L-methionine + Apigenin <=> Acacetin + S-Adenosyl-L-homocysteine + H+ in the cytoplasm. S-Adenosyl-L-methionine:5,7,4-trihydroxyflavone 4-O-methyltransferase, encoded by HP908_RS04805.
- NAD+ + (R)-Mandelate <=> Benzoylformate + H+ + NADH in the cytoplasm. (R)-mandelate:NAD+ 2-oxidoreductase, encoded by HP908_RS05585 or WP_000860967.1.
- H2O + NAD+ + (R)-(+)-Citronellal <=> Citronellate + 2 H+ + NADH in the cytoplasm. (R)-(+)-Citronellal:NAD+ Oxidoreductase, encoded by WP_000860967.1 or HP908_RS05585.
- H2O + NAD+ + (S)-3,7-Dimethyloct-6-enal <=> Citronellate + 2 H+ + NADH in the cytoplasm. (S)-(-)-Citronellal:NAD+ Oxidoreductase, encoded by HP908_RS05585 or WP_000860967.1.